One subsystem of Published model iAbaylyiV4, a genome-scale metabolic model of Acinetobacter baylyi ADP1: 1 reaction and 1 gene.
The model file names no subsystems; reactions are grouped by the subsystem or pathway that their identifiers have in BiGG, VMH, KEGG or MetaCyc, so a group may be only a fragment of its pathway.

reaction | equation | compartment | EC | gene rule | PMID
trehalose-phosphatase | alpha,alpha-trehalose 6-phosphate + h2o → phosphate + trehalose | cytosol | - | otsB | -

Subsystem: glycogen biosynthesis III (from alpha-maltose 1-phosphate)